Tetrahydramethanopterin Biosynthesis in Methanosarcina acetivorans C2A
Subsystem of Model Exported from COBRA Toolbox (SergioPachonDotor/Methanosarcina-acetivorans-model), a genome-scale metabolic model of Methanosarcina acetivorans C2A. It holds 12 reactions and 7 genes.
The model file names no subsystems; reactions are grouped by the subsystem or pathway that their identifiers have in BiGG, VMH, KEGG or MetaCyc, so a group may be only a fragment of its pathway.

1. beta-ribofuranosylaminobenzene 5'-phosphate synthase
   4-Aminobenzoate + H+ + 5-Phospho-alpha-D-ribose 1-diphosphate -> 4-(B-D-ribofuranosyl)aminobenzene 5'-phosphate + CO2 + Diphosphate  (cytoplasm)
   Genes: MA_RS01795 [MA0339] or MA_RS20900 [MA4006]

2. 7,8 dihydropteroate synthase (methanopterin)
   6-hydroxymethyl-dihydropterin pyrophosphate + 4-(B-D-ribofuranosyl)aminobenzene 5'-phosphate + H+ -> 7,8-dihydropterin-6-ylmethyl-4-(B-D-ribofuranosyl) aminobenzene 5'-phosphate + Diphosphate  (cytoplasm)
   Genes: MA_RS10145 [MA1946] or MA_RS10225 [MA1962] or MA_RS17855 [MA3419] or MA_RS23030 [MA4405]

3. tetrahydromethanopterin synthesis reaction 9
   7,8-dihydropterin-6-ylmethyl-4-(B-D-ribofuranosyl) aminobenzene 5'-phosphate + coenzyme ferredoxin 420-2 (reduced) -> 7,8-dihydropterin-6-ylmethyl-1-(4-aminophenyl)-1-deoxy-D-ribitol 5'-phosphate + coenzyme ferredoxin 420-2 (oxidized) + H+  (cytoplasm)
   Genes: Unassigned

4. tetrahydromethanopterin synthesis reaction 10
   7,8-dihydropterin-6-ylmethyl-1-(4-aminophenyl)-1-deoxy-D-ribitol 5'-phosphate + H2O -> 7,8-dihydropterin-6-ylmethyl-1-(4-aminophenyl)-1-deoxy-D-ribitol + Phosphate  (cytoplasm)
   Genes: Unassigned

5. tetrahydromethanopterin synthesis reaction 11
   7,8-dihydropterin-6-ylmethyl-1-(4-aminophenyl)-1-deoxy-D-ribitol + 5-Phospho-alpha-D-ribose 1-diphosphate -> 7,8-dihydropterin-6-ylmethyl-1-(4-aminophenyl)-1-deoxy-5-[1-A-D-ribofuranosyl 5'-phosphate]-D-ribitol + Diphosphate  (cytoplasm)
   Genes: Unassigned

6. tetrahydromethanopterin synthesis reaction 12
   ATP + 7,8-dihydropterin-6-ylmethyl-1-(4-aminophenyl)-1-deoxy-5-[1-A-D-ribofuranosyl 5'-phosphate]-D-ribitol -> ADP + 7,8-dihydropterin-6-ylmethyl-1-(4-aminophenyl)-1-deoxy-5-[1-A-D-ribofuranosyl 5'-diphosphate]-D-ribitol  (cytoplasm)
   Genes: Unassigned

7. tetrahydromethanopterin synthesis reaction 13
   ATP + 7,8-dihydropterin-6-ylmethyl-1-(4-aminophenyl)-1-deoxy-5-[1-A-D-ribofuranosyl 5'-diphosphate]-D-ribitol -> ADP + 7,8-dihydropterin-6-ylmethyl-1-(4-aminophenyl)-1-deoxy-5-[1-A-D-ribofuranosyl 5'-triphosphate]-D-ribitol  (cytoplasm)
   Genes: Unassigned

8. tetrahydromethanopterin synthesis reaction 14
   (S)-2-Hydroxyglutarate + 7,8-dihydropterin-6-ylmethyl-1-(4-aminophenyl)-1-deoxy-5-[1-A-D-ribofuranosyl 5'-triphosphate]-D-ribitol -> didemethylated 7,8-dihydromethanopterin + Diphosphate  (cytoplasm)
   Genes: Unassigned

9. tetrahydromethanopterin synthesis reaction 15
   S-Adenosyl-L-methionine + didemethylated 7,8-dihydromethanopterin -> S-Adenosyl-L-homocysteine + H+ + monomethylated 7,8-dihydromethanoterin  (cytoplasm)
   Genes: Unassigned

10. tetrahydromethanopterin synthesis reaction 16
   S-Adenosyl-L-methionine + monomethylated 7,8-dihydromethanoterin -> S-Adenosyl-L-homocysteine + 7,8-dihydromethanopterin + H+  (cytoplasm)
   Genes: Unassigned

11. dihydromethanoterin reductase
   coenzyme ferredoxin 420-2 (reduced) + 7,8-dihydromethanopterin -> coenzyme ferredoxin 420-2 (oxidized) + 5,6,7,8-tetrahydromethanopterin + H+  (cytoplasm)
   Genes: Unassigned

12. 7,8-dihydronepterin 2' :3'-cyclicphosphate hydrolase
   7,8-dihydronepterin 2' :3'-cyclicphosphate + H2O -> Dihydroneopterin monophosphate + H+  (cytoplasm)
   Genes: Unassigned

Genes: MA_RS01795, MA_RS20900, Unassigned, MA_RS10145, MA_RS10225, MA_RS17855, MA_RS23030